One subsystem of Lactobacillus plantarum strain Lp510 (Tjmoutinho/Lactobacillus), a genome-scale metabolic model of Lactiplantibacillus plantarum: 11 reactions and 8 genes.
The model file names no subsystems; reactions are grouped by the subsystem or pathway that their identifiers have in BiGG, VMH, KEGG or MetaCyc, so a group may be only a fragment of its pathway.

1. ATP:pantothenate 4'-phosphotransferase, EC 2.7.1.33
   ATP + PAN ⇌ ADP + H+ + 4-phosphopantothenate  (cytosol)
   Genes: 1590_._587_._peg_._3444 or 1590_._587_._peg_._3444

2. (R)-4'-Phosphopantothenate:L-cysteine ligase, EC 6.3.2.5
   CTP + L-Cysteine + 4-phosphopantothenate → PPi + CMP + 2 H+ + (R)-4'-Phosphopantothenoyl-L-cysteine  (cytosol)
   Genes: 1590_._587_._peg_._867

3. ATP:pantothenate 4'-phosphotransferase, EC 2.7.1.33
   ATP + N-Pantothenoylcysteine ⇌ ADP + H+ + (R)-4'-Phosphopantothenoyl-L-cysteine  (cytosol)
   Genes: 1590_._587_._peg_._3444

4. N-[(R)-4'-Phosphopantothenoyl]-L-cysteine carboxy-lyase, EC 4.1.1.36
   H+ + (R)-4'-Phosphopantothenoyl-L-cysteine → CO2 + Phosphopantetheine  (cytosol)
   Genes: 1590_._587_._peg_._867 and 1590_._587_._peg_._867

5. ATP:pantetheine-4'-phosphate adenylyltransferase, EC 2.7.7.3
   ATP + Phosphopantetheine ⇌ PPi + Dephospho-CoA  (cytosol)
   Genes: 1590_._587_._peg_._1316

6. ATP:dephospho-CoA 3'-phosphotransferase, EC 2.7.1.24
   ATP + Dephospho-CoA → ADP + CoA + H+  (cytosol)
   Genes: 1590_._587_._peg_._773

7. ATP:pantothenate 4'-phosphotransferase, EC 2.7.1.33, 2.7.1.34
   ATP + Pantetheine ⇌ ADP + H+ + Phosphopantetheine  (cytosol)
   Genes: 1590_._587_._peg_._3444

8. (R)-4'-Phosphopantothenate:L-cysteine ligase, EC 6.3.2.5, 6.3.2.51
   ATP + L-Cysteine + 4-phosphopantothenate → PPi + AMP + 2 H+ + (R)-4'-Phosphopantothenoyl-L-cysteine  (cytosol)
   Genes: 1590_._587_._peg_._867

9. (R)-Pantoate:NADP+ 2-oxidoreductase, EC 1.1.1.169
   NADP + Pantoate ⇌ NADPH + H+ + 2-Dehydropantoate  (cytosol)
   Genes: (1590_._587_._peg_._1670 or 1590_._587_._peg_._1672 or 1590_._587_._peg_._1893) or (1590_._587_._peg_._1670 or 1590_._587_._peg_._1672 or 1590_._587_._peg_._1893)

10. 5,10-Methylenetetrahydrofolate:3-methyl-2-oxobutanoate hydroxymethyltransferase, EC 2.1.2.11
   H2O + 3-Methyl-2-oxobutanoate + 5-10-Methylenetetrahydrofolate ⇌ Tetrahydrofolate + 2-Dehydropantoate  (cytosol)
   Genes: 1590_._587_._peg_._1829

11. CoA:apo-[acyl-carrier-protein] pantetheinephosphotransferase, EC 2.7.8.-, 2.7.8.7
   CoA + apo-ACP → Adenosine 3-5-bisphosphate + ACP  (cytosol)

Subsystem: Pantothenate and CoA biosynthesis